SRR9222442.asm1 (Gibbons-Lab/2021_microbiome_course_data): Glutathione metabolism
Organism: an organism or community that the file does not name
3 reactions and 4 genes.
The model file names no subsystems; reactions are grouped by the subsystem or pathway that their identifiers have in BiGG, VMH, KEGG or MetaCyc, so a group may be only a fragment of its pathway.

- 2 Reduced glutathione + Hydrogen peroxide -> Oxidized glutathione + 2 H2O in the cytosol. Glutathione peridoxase (EC 1.11.1.9), encoded by k141_1016_82 or k141_414_39 or k141_645_332. Rhea 16833, 16834; KEGG R00274; MetaNetX MNXR100446.
- Reduced glutathione + H2O -> Cys Gly + L-Glutamate in the cytosol. Glutathione hydralase (periplasmic) (EC 3.4.19.13), encoded by k141_414_40. Rhea 28807, 28808; KEGG R00494; MetaNetX MNXR100136.
- 5-Oxoproline + ATP + 2 H2O -> ADP + L-Glutamate + H+ + Phosphate in the cytosol. 5-Oxoproline amidohydrolase (ATP-hydrolysing) (ir) (EC 3.5.2.9), no gene assigned. Rhea 10348, 10349; KEGG R00251; MetaNetX MNXR138674.